A KEGG organism pathway
Organism: Diaphorobacter sp. JS3051 (Prokaryotes > Bacteria > Betaproteobacteria > Diaphorobacter)
The steps and any description are KEGG's general ones. This genome's genes are matched to them by orthology.
Only part of this genome's gene assignments is listed here.

Reactions:
UDP-alpha-D-galactose <=> UDP-glucose. UDP-glucose <=> UDP-alpha-D-galactose (R00291, EC 5.1.3.2). Catalysed by UDP-glucose 4-epimerase: galE (I3K84_09215).
D-Glucose 1-phosphate <=> UDP-glucose. UTP + D-Glucose 1-phosphate <=> Diphosphate + UDP-glucose (R00289, EC 2.7.7.9). Catalysed by UTP--glucose-1-phosphate uridylyltransferase: galU (I3K84_00525).

Name of this pathway: Galactose metabolism - Diaphorobacter sp. JS3051
KEGG pathway dis00052
Class: Metabolism > Carbohydrate metabolism
